Cardiolipin Biosynthesis CL(18:2(9Z,12Z)/22:5(4Z,7Z,10Z,13Z,16Z)/22:5(7Z,10Z,13Z,16Z,19Z)/18:1(9Z)) (SMP0029499, PW030376)

Organism: Homo sapiens
Category: Metabolic

Description
Cardiolipin (CL) is an important component of the inner mitochondrial membrane where it constitutes about 20% of the total lipid composition. It is essential for the optimal function of numerous enzymes that are involved in mitochondrial energy metabolism. (Wikipedia) Cardiolipin biosynthesis occurs mainly in the mitochondria, but there also exists an alternative synthesis route for CDP-diacylglycerol that takes place in the endoplasmic reticulum. This second route may supplement this pathway. All membrane-localized enzymes are coloured dark green in the image. First, dihydroxyacetone phosphate (or glycerone phosphate) from glycolysis is used by the cytosolic enzyme glycerol-3-phosphate dehydrogenase [NAD(+)] to synthesize sn-glycerol 3-phosphate. Second, the mitochondrial outer membrane enzyme glycerol-3-phosphate acyltransferase esterifies an acyl-group to the sn-1 position of sn-glycerol 3-phosphate to form 1-acyl-sn-glycerol 3-phosphate (lysophosphatidic acid or LPA). Third, the enzyme 1-acyl-sn-glycerol-3-phosphate acyltransferase converts LPA into phosphatidic acid (PA or 1,2-diacyl-sn-glycerol 3-phosphate) by esterifying an acyl-group to the sn-2 position of the glycerol backbone. PA is then transferred to the inner mitochondrial membrane to continue cardiolipin synthesis. Fourth, magnesium-dependent phosphatidate cytidylyltransferase catalyzes the conversion of PA into CDP-diacylglycerol. Fifth, CDP-diacylglycerol--glycerol-3-phosphate 3-phosphatidyltransferase synthesizes phosphatidylglycerophosphate (PGP). Sixth, phosphatidylglycerophosphatase and protein-tyrosine phosphatase dephosphorylates PGP to form phosphatidylglycerol (PG). Last, cardiolipin synthase catalyzes the synthesis of cardiolipin by transferring a phosphatidyl group from a second CDP-diacylglycerol to PG. It requires a divalent metal cation cofactor.

Proteins
Phosphatidate cytidylyltransferase 2 (CDS2, O95674); Cardiolipin synthase (CRLS1, Q9UJA2); CDP-diacylglycerol--glycerol-3-phosphate 3-phosphatidyltransferase, mitochondrial (PGS1, Q32NB8); Glycerol-3-phosphate acyltransferase 1, mitochondrial (GPAM, Q9HCL2); Glycerol-3-phosphate dehydrogenase [NAD(+)], cytoplasmic (GPD1, P21695); Phosphatidylglycerophosphatase and protein-tyrosine phosphatase 1 (PTPMT1, Q8WUK0); 1-acyl-sn-glycerol-3-phosphate acyltransferase epsilon (AGPAT5, Q9NUQ2)

Metabolites
CDP-DG(18:2(9Z,12Z)/22:5(4Z,7Z,10Z,13Z,16Z)); CDP-DG(22:5(7Z,10Z,13Z,16Z,19Z)/18:1(9Z)); CL(18:2(9Z,12Z)/22:5(4Z,7Z,10Z,13Z,16Z)/22:5(7Z,10Z,13Z,16Z,19Z)/18:1(9Z)); Coenzyme A; Cytidine monophosphate; Cytidine triphosphate; Dihydroxyacetone phosphate; Glycerol 3-phosphate; Hydrogen Ion; LPA(18:2(9Z,12Z)/0:0); Linoleoyl-CoA; NAD; NADH; Osbondoyl-CoA; PA(18:2(9Z,12Z)/22:5(4Z,7Z,10Z,13Z,16Z)); PG(18:2(9Z,12Z)/22:5(4Z,7Z,10Z,13Z,16Z)); PGP(18:2(9Z,12Z)/22:5(4Z,7Z,10Z,13Z,16Z)); Phosphate; Pyrophosphate; Water

Steps
1. NADH + Dihydroxyacetone phosphate + Hydrogen Ion => NAD + Glycerol 3-phosphate; catalysed by Glycerol-3-phosphate dehydrogenase [NAD(+)], cytoplasmic (GPD1)
2. Linoleoyl-CoA + Glycerol 3-phosphate => Coenzyme A + LPA(18:2(9Z,12Z)/0:0); catalysed by Glycerol-3-phosphate acyltransferase 1, mitochondrial (GPAM)
3. Osbondoyl-CoA + LPA(18:2(9Z,12Z)/0:0) => Coenzyme A + PA(18:2(9Z,12Z)/22:5(4Z,7Z,10Z,13Z,16Z)); catalysed by 1-acyl-sn-glycerol-3-phosphate acyltransferase epsilon (AGPAT5)
4. PA(18:2(9Z,12Z)/22:5(4Z,7Z,10Z,13Z,16Z)) + Cytidine triphosphate => CDP-DG(18:2(9Z,12Z)/22:5(4Z,7Z,10Z,13Z,16Z)) + Pyrophosphate; catalysed by Phosphatidate cytidylyltransferase 2 (CDS2); EC 2.7.7.41
5. CDP-DG(18:2(9Z,12Z)/22:5(4Z,7Z,10Z,13Z,16Z)) + Glycerol 3-phosphate => Cytidine monophosphate + PGP(18:2(9Z,12Z)/22:5(4Z,7Z,10Z,13Z,16Z)); catalysed by CDP-diacylglycerol--glycerol-3-phosphate 3-phosphatidyltransferase, mitochondrial (PGS1); EC 2.7.8.5
6. Water + PGP(18:2(9Z,12Z)/22:5(4Z,7Z,10Z,13Z,16Z)) => PG(18:2(9Z,12Z)/22:5(4Z,7Z,10Z,13Z,16Z)) + Phosphate; catalysed by Phosphatidylglycerophosphatase and protein-tyrosine phosphatase 1 (PTPMT1)
7. PG(18:2(9Z,12Z)/22:5(4Z,7Z,10Z,13Z,16Z)) + CDP-DG(22:5(7Z,10Z,13Z,16Z,19Z)/18:1(9Z)) => Cytidine monophosphate + CL(18:2(9Z,12Z)/22:5(4Z,7Z,10Z,13Z,16Z)/22:5(7Z,10Z,13Z,16Z,19Z)/18:1(9Z)); catalysed by Cardiolipin synthase (CRLS1)

Linked pathways
Glycolysis via Dihydroxyacetone phosphate

References
PMID 16678169, PMID 21173190, PMID 22409430, PMID 18238778, PMID 16460752, PMID 24549054, PMID 7772607, PMID 14702039, PMID 17974005